Valine, leucine, and isoleucine metabolism in Caulobacter crescentus NA1000
Subsystem of EMBL GEMs Caulobacter crescentus NA1000, a genome-scale metabolic model of Caulobacter crescentus NA1000. It holds 17 reactions and 15 genes.
The model file names no subsystems; reactions are grouped by the subsystem or pathway that their identifiers have in BiGG, VMH, KEGG or MetaCyc, so a group may be only a fragment of its pathway.

- H+ + 2 Pyruvate => (S)-2-Acetolactate + CO2 in the cytosol. Acetolactate synthase (EC 2.2.1.6), encoded by CCNA_02185 [YP_002517558_1] and CCNA_02186 [YP_002517559_1].
- (R)-2,3-Dihydroxy-3-methylbutanoate + NADP+ <=> (S)-2-Acetolactate + H+ + NADPH in the cytosol. Ketol-acid reductoisomerase (2,3-dihydroxy-3-methylbutanoate) (EC 1.1.1.86), encoded by CCNA_02204 [YP_002517577_1].
- (R)-2,3-Dihydroxy-3-methylbutanoate => 3-Methyl-2-oxobutanoate + H2O in the cytosol. Dihydroxy-acid dehydratase (2,3-dihydroxy-3-methylbutanoate) (EC 4.2.1.9), encoded by CCNA_00245 [YP_002515620_1] or xylD [YP_002516235_1] or ilvD [YP_002516861_1] or CCNA_03139 [YP_002518512_1].
- 3-Methyl-2-oxobutanoate + Acetyl-CoA + H2O => 3-Carboxy-3-hydroxy-4-methylpentanoate + CoA + H+ in the cytosol. 2-isopropylmalate synthase (EC 2.3.3.13), encoded by CCNA_01610 [YP_002516983_1].
- 2-Isopropylmaleate + H2O <=> 3-Carboxy-3-hydroxy-4-methylpentanoate in the cytosol. 2-isopropylmalate hydratase (EC 4.2.1.33), encoded by leuC [YP_002515571_1] or (leuD [YP_002515570_1] and leuC [YP_002515571_1]).
- H2O + NAD+ + L-Valine <=> 3-Methyl-2-oxobutanoate + H+ + NADH + Ammonium in the cytosol. Valine dehydrogenase (EC 1.4.1.23, 1.4.1.9), encoded by CCNA_02164 [YP_002517537_1].
- 2-Oxoglutarate + L-Valine <=> 3-Methyl-2-oxobutanoate + L-Glutamate in the cytosol. Valine transaminase (EC 2.6.1.6), encoded by CCNA_03024 [YP_002518397_1].
- 2-Oxoglutarate + L-Isoleucine <=> (S)-3-Methyl-2-oxopentanoate + L-Glutamate in the cytosol. Isoleucine transaminase (EC 2.6.1.42), encoded by CCNA_03024 [YP_002518397_1].
- 4-Methyl-2-oxopentanoate + L-Glutamate => 2-Oxoglutarate + L-Leucine in the cytosol. Leucine transaminase (irreversible) (EC 2.6.1.67), encoded by CCNA_03024 [YP_002518397_1].
- H2O + L-Leucine + NAD+ <=> 4-Methyl-2-oxopentanoate + H+ + NADH + Ammonium in the cytosol. L leucine dehydrogenase (EC 1.4.1.9), encoded by CCNA_02164 [YP_002517537_1].
- 3-Carboxy-2-hydroxy-4-methylpentanoate + NAD+ => 3-Carboxy-4-methyl-2-oxopentanoate + H+ + NADH in the cytosol. 3-isopropylmalate dehydrogenase (EC 1.1.1.85), encoded by leuB [YP_002515568_1].
- 3-Carboxy-4-methyl-2-oxopentanoate + H+ => 4-Methyl-2-oxopentanoate + CO2 in the cytosol. 2-Oxo-4-methyl-3-carboxypentanoate decarboxylation (EC 1.1.1.85), spontaneous (no gene).
- 3-Carboxy-2-hydroxy-4-methylpentanoate <=> 2-Isopropylmaleate + H2O in the cytosol. 3-isopropylmalate dehydratase (EC 4.2.1.33), encoded by leuC [YP_002515571_1] or (leuD [YP_002515570_1] and leuC [YP_002515571_1]).
- L-Threonine => 2-Oxobutanoate + Ammonium in the cytosol. L-threonine deaminase (EC 4.3.1.19), encoded by CCNA_03203 [YP_002518576_1] or CCNA_03750 [YP_002519123_2].
- 2-Oxobutanoate + H+ + Pyruvate => (S)-2-Aceto-2-hydroxybutanoate + CO2 in the cytosol. 2-aceto-2-hydroxybutanoate synthase (EC 2.2.1.6), encoded by CCNA_02185 [YP_002517558_1] and CCNA_02186 [YP_002517559_1].
- (S)-2-Aceto-2-hydroxybutanoate + H+ + NADPH <=> (R)-2,3-Dihydroxy-3-methylpentanoate + NADP+ in the cytosol. Ketol-acid reductoisomerase (2-Acetolactate) (EC 1.1.1.86), encoded by CCNA_02204 [YP_002517577_1].
- (R)-2,3-Dihydroxy-3-methylpentanoate => (S)-3-Methyl-2-oxopentanoate + H2O in the cytosol. Dihydroxy-acid dehydratase (2,3-dihydroxy-3-methylpentanoate) (EC 4.2.1.9), encoded by CCNA_00245 [YP_002515620_1] or xylD [YP_002516235_1] or ilvD [YP_002516861_1] or CCNA_03139 [YP_002518512_1].

Genes: CCNA_02185, CCNA_02186, CCNA_00245, xylD, ilvD, CCNA_03139, CCNA_03024, leuB, leuC, leuD, CCNA_01610, CCNA_02204, CCNA_02164, CCNA_03203, CCNA_03750